Pathway: Glyoxylate and dicarboxylate metabolism - Sphingobium indicum B90A
KEGG pathway sinb00630
Organism: Sphingobium indicum B90A (Prokaryotes > Bacteria > Alphaproteobacteria > Sphingobium)
Derived from the reference map by orthology, which does not show that the pathway is active here.
Class: Metabolism > Carbohydrate metabolism

Glyoxylate cycle (module M00012, complete in this genome):
1. Acetyl-CoA + Oxaloacetate <=> Citrate. Citrate + CoA <=> Acetyl-CoA + H2O + Oxaloacetate (R00351, EC 2.3.3.1). Catalysed by citrate synthase: gltA (SIDU_09600).
2. Citrate <=> cis-Aconitate. Citrate <=> cis-Aconitate + H2O (R01325, EC 4.2.1.3). Catalysed by aconitate hydratase A / 2-methylisocitrate dehydratase: SIDU_03800.
3. cis-Aconitate <=> Isocitrate. Isocitrate <=> cis-Aconitate + H2O (R01900, EC 4.2.1.3). Catalysed by aconitate hydratase A / 2-methylisocitrate dehydratase: SIDU_03800.
4. Isocitrate => Glyoxylate. Isocitrate <=> Succinate + Glyoxylate (R00479, EC 4.1.3.1). Catalysed by isocitrate/methylisocitrate lyase: SIDU_00700.
5. Acetyl-CoA + Glyoxylate => (S)-Malate. (S)-Malate + CoA <=> Acetyl-CoA + H2O + Glyoxylate (R00472, EC 2.3.3.9). Catalysed by malate synthase: SIDU_04565. Alternatively: L-Malyl-CoA <=> Acetyl-CoA + Glyoxylate (R00473). No gene is listed for this reaction. Then: L-Malyl-CoA + H2O <=> (S)-Malate + CoA (R10612, EC 3.1.2.30). Catalysed by (3S)-malyl-CoA thioesterase: SIDU_01380.
6. (S)-Malate <=> Oxaloacetate. (S)-Malate + NAD+ <=> Oxaloacetate + NADH + H+ (R00342, EC 1.1.1.37). Catalysed by malate dehydrogenase: SIDU_02840.

Propanoyl-CoA metabolism, propanoyl-CoA => succinyl-CoA (module M00741, complete in this genome):
1. Propanoyl-CoA => (S)-Methylmalonyl-CoA. ATP + Propanoyl-CoA + HCO3- <=> ADP + Orthophosphate + (S)-Methylmalonyl-CoA (R01859, EC 6.4.1.3). Catalysed by propionyl-CoA carboxylase alpha subunit: SIDU_05830; propionyl-CoA carboxylase beta subunit: SIDU_05810.
2. (S)-Methylmalonyl-CoA => (R)-Methylmalonyl-CoA. (R)-Methylmalonyl-CoA <=> (S)-Methylmalonyl-CoA (R02765, EC 5.1.99.1). Catalysed by methylmalonyl-CoA/ethylmalonyl-CoA epimerase: SIDU_05815.
3. (R)-Methylmalonyl-CoA <=> Succinyl-CoA (R00833, EC 5.4.99.2). Catalysed by methylmalonyl-CoA mutase: SIDU_05820.

Ethylmalonyl pathway (module M00373, partly present):
1. Acetyl-CoA => Acetoacetyl-CoA. 2 Acetyl-CoA <=> CoA + Acetoacetyl-CoA (R00238, EC 2.3.1.9). Catalysed by acetyl-CoA C-acetyltransferase: SIDU_04965, SIDU_05850, SIDU_10955, SIDU_11695, SIDU_18410.
2. Acetoacetyl-CoA => (R)-3-Hydroxybutanoyl-CoA. (R)-3-Hydroxybutanoyl-CoA + NADP+ <=> Acetoacetyl-CoA + NADPH + H+ (R01977, EC 1.1.1.36). Catalysed by acetoacetyl-CoA reductase: SIDU_09075.
3. (R)-3-Hydroxybutanoyl-CoA => Crotonoyl-CoA. Reaction R03027. No gene is listed for this step.
4. Crotonoyl-CoA => (2S)-Ethylmalonyl-CoA. Reaction R09291. No gene is listed for this step.
5. (2S)-Ethylmalonyl-CoA <=> (2R)-Ethylmalonyl-CoA (R09979, EC 5.1.99.1). Catalysed by methylmalonyl-CoA/ethylmalonyl-CoA epimerase: SIDU_05815.
6. (2R)-Ethylmalonyl-CoA => (2S)-Methylsuccinyl-CoA. Reaction R09292. No gene is listed for this step.
7. (2S)-Methylsuccinyl-CoA => 2-Methylfumaryl-CoA. Reaction R09293. No gene is listed for this step.
8. 2-Methylfumaryl-CoA => L-erythro-3-Methylmalyl-CoA. Reaction R05076. No gene is listed for this step.
9. L-erythro-3-Methylmalyl-CoA => Propanoyl-CoA + Glyoxylate. Reaction R00934. No gene is listed for this step.
10. Glyoxylate <=> L-Malyl-CoA. Reaction R00473. No gene is listed for this step.
11. L-Malyl-CoA => (S)-Malate. Reaction R10612 (SIDU_01380), as in step 5 of module M00012.
12. From the product of step 9: Propanoyl-CoA => (S)-Methylmalonyl-CoA. Reaction R01859 (SIDU_05830, SIDU_05810), as in step 1 of module M00741.
13. (S)-Methylmalonyl-CoA => (R)-Methylmalonyl-CoA. Reaction R02765 (SIDU_05815), as in step 2 of module M00741.
14. (R)-Methylmalonyl-CoA => Succinyl-CoA. Reaction R00833 (SIDU_05820), as in step 3 of module M00741.

Further reactions:
  2-Phosphoglycolate => Glycolate. 2-Phosphoglycolate + H2O <=> Glycolate + Orthophosphate (R01334, EC 3.1.3.18). Catalysed by phosphoglycolate phosphatase: SIDU_02880, SIDU_06915.
  Glycine => L-Serine. 5,10-Methylenetetrahydrofolate + Glycine + H2O <=> Tetrahydrofolate + L-Serine (R00945, EC 2.1.2.1). Catalysed by glycine hydroxymethyltransferase: glyA (SIDU_04465).
  Hydroxypyruvate => D-Glycerate. D-Glycerate + NAD+ <=> Hydroxypyruvate + NADH + H+ (R01388, EC 1.1.1.26). Catalysed by glyoxylate reductase: SIDU_03770.
  D-Glycerate => 3-Phospho-D-glycerate. ATP + D-Glycerate <=> ADP + 3-Phospho-D-glycerate (R01514, EC 2.7.1.31). Catalysed by D-glycerate 3-kinase: SIDU_00375.
  Glycine => Ammonia. Glycine + Tetrahydrofolate + NAD+ <=> 5,10-Methylenetetrahydrofolate + Ammonia + CO2 + NADH + H+ (R01221, EC 1.4.1.27). Catalysed by glycine cleavage system P protein (glycine dehydrogenase) subunit 1: SIDU_00945; glycine cleavage system P protein (glycine dehydrogenase) subunit 2: SIDU_00950; dihydrolipoyl dehydrogenase: SIDU_02865, SIDU_05045; glycine cleavage system T protein (aminomethyltransferase): SIDU_00935; glycine cleavage system H protein: SIDU_00940.
  Glycolate <=> Glyoxylate. Glycolate + NAD+ <=> Glyoxylate + NADH + H+ (R00717, EC 1.1.1.26). Catalysed by glyoxylate reductase: SIDU_03770.
  L-Glutamate => L-Glutamine. ATP + L-Glutamate + Ammonia <=> ADP + Orthophosphate + L-Glutamine (R00253, EC 6.3.1.2). Catalysed by glutamine synthetase: glnA (SIDU_05240).
  Hydroxypyruvate <=> 2-Hydroxy-3-oxopropanoate (R01394, EC 5.3.1.22). Catalysed by hydroxypyruvate isomerase: SIDU_11590.
  D-Glycerate <=> 2-Hydroxy-3-oxopropanoate. D-Glycerate + NAD+ <=> 2-Hydroxy-3-oxopropanoate + NADH + H+ (R01745, EC 1.1.1.60). Catalysed by 2-hydroxy-3-oxopropionate reductase: SIDU_11585.
  D-Glycerate <=> 2-Hydroxy-3-oxopropanoate. D-Glycerate + NADP+ <=> 2-Hydroxy-3-oxopropanoate + NADPH + H+ (R01747, EC 1.1.1.60). Catalysed by 2-hydroxy-3-oxopropionate reductase: SIDU_11585.
  Acetate => Acetyl-CoA. ATP + Acetate + CoA <=> AMP + Diphosphate + Acetyl-CoA (R00235, EC 6.2.1.1). Catalysed by acetyl-CoA synthetase: SIDU_16405, SIDU_18315.
  4-Hydroxy-2-oxoglutarate <=> Pyruvate + Glyoxylate (R00470, EC 4.1.3.42). Catalysed by 2-dehydro-3-deoxyphosphogluconate aldolase / (4S)-4-hydroxy-2-oxoglutarate aldolase: SIDU_04915, SIDU_16610.
  N-Formylderivatives => Formate. 10-Formyltetrahydrofolate + H2O <=> Formate + Tetrahydrofolate (R00944, EC 3.5.1.10). Catalysed by formyltetrahydrofolate deformylase: SIDU_07570.

Modules complete in this genome:
  Glyoxylate cycle (M00012)
  Propanoyl-CoA metabolism, propanoyl-CoA => succinyl-CoA (M00741)
  Glycine cleavage system (M00621)
